A KEGG organism pathway
Organism: Piscinibacter gummiphilus (Prokaryotes > Bacteria > Betaproteobacteria > Piscinibacter)
The steps and any description are KEGG's general ones. This genome's genes are matched to them by orthology.

[Reaction sequence 1]
(1) Nitrate => Nitrite. Nitrite + Acceptor + H2O <=> Nitrate + Reduced acceptor (R00798, EC 1.7.99.-). Catalysed by assimilatory nitrate reductase catalytic subunit: A4W93_09200; nitrate reductase (cytochrome): A4W93_14870; nitrate reductase (cytochrome), electron transfer subunit: A4W93_14875. Alternatively: 2 Ferrocytochrome + Nitrate <=> 2 Ferricytochrome + Nitrite + H2O (R03071, EC 1.9.6.1). Catalysed by nitrate reductase (cytochrome): A4W93_14870.
(2) Nitrite => Ammonia. Ammonia + 3 NAD+ + 2 H2O <=> Nitrite + 3 NADH + 3 H+ (R00787, EC 1.7.1.15). Catalysed by nitrite reductase (NADH) large subunit: A4W93_14735; nitrite reductase (NADH) small subunit: A4W93_14740.

The pathway described above: Nitrogen cycle - Piscinibacter gummiphilus
KEGG pathway rgu01310
Class: Pathway map

[Modules complete in this genome]
- Dissimilatory nitrate reduction, nitrate => ammonia (M00530)
